adenosine ribonucleotides de novo biosynthesis in an organism or community that the file does not name
Subsystem of miBC2022_Adlercreutzia_murintestinalis_DSM112345-draft (thh32/MiMiC2), a genome-scale metabolic model of an organism or community that the file does not name. It holds 5 reactions and 3 genes.

- H+ + ATP + AMP <-> 2 ADP in the cytosol. ATP:AMP phosphotransferase (EC 2.7.4.3), encoded by NODE_4_length_115704_cov_15.008121_9614_10222.
- L-Aspartate + GTP + IMP -> 2 H+ + Phosphate + GDP + Adenylosuccinate in the cytosol. IMP:L-aspartate ligase (GDP-forming) (EC 6.3.4.4), encoded by NODE_7_length_93220_cov_16.225363_20372_21688.
- Adenylosuccinate <-> AMP + Fumarate in the cytosol. N6-(1,2-dicarboxyethyl)AMP AMP-lyase (fumarate-forming) (EC 4.3.2.2), encoded by NODE_1_length_149582_cov_16.118143_98747_97422.
- SAICAR <-> H+ + Fumarate + AICAR in the cytosol. 1-(5'-Phosphoribosyl)-5-amino-4-(N-succinocarboxamide)-imidazole AMP-lyase (EC 4.3.2.2), encoded by NODE_1_length_149582_cov_16.118143_98747_97422.
- H+ + ATP + dAMP <-> ADP + dADP in the cytosol. ATP:dAMP phosphotransferase (EC 2.7.4.3), encoded by NODE_4_length_115704_cov_15.008121_9614_10222.

Genes: NODE_4_length_115704_cov_15.008121_9614_10222, NODE_1_length_149582_cov_16.118143_98747_97422, NODE_7_length_93220_cov_16.225363_20372_21688